Path2Models BMID000000140227: Lysine biosynthesis
Organism: Burkholderia mallei (strain NCTC 10247)
17 reactions and 34 genes.
The model assigns no subsystems; reactions are grouped by the KEGG pathway of their KEGG reaction, so a group may be only a fragment of its pathway. Arrows are two-way because the pipeline did not curate directions.

- ATP + L-aspartate(1-) ⇌ 4-phosphonato-L-aspartic acid(2-) + ADP in the intracellular. ATP:L-aspartate 4-phosphotransferase (EC 2.7.2.4), encoded by BMA10247_1427 or MetaCyc_GH97_1422_MONOMER.
- H(+) + 4-phosphonato-L-aspartic acid(2-) + NADPH ⇌ L-aspartate 4-semialdehyde + NADP(+) + phosphate in the intracellular. L-Aspartate-4-semialdehyde:NADP+ oxidoreductase (phosphorylating) (EC 1.2.1.11), encoded by BMA10247_A0525 or MetaCyc_GH97_4058_MONOMER.
- H(+) + NADH(2-) + L-aspartate 4-semialdehyde ⇌ L-homoserine zwitterion + NAD(+) in the intracellular. L-Homoserine:NAD+ oxidoreductase (EC 1.1.1.3), encoded by BMA10247_1147.
- H(+) + L-aspartate 4-semialdehyde + NADPH ⇌ L-homoserine zwitterion + NADP(+) in the intracellular. L-homoserine:NADP+ oxidoreductase (EC 1.1.1.3), encoded by BMA10247_1147 or MetaCyc_GH97_1145_MONOMER.
- H(+) + NADPH + (S)-2,3-dihydrodipicolinate ⇌ (S)-2,3,4,5-tetrahydrodipicolinate(2-) + NADP(+) in the intracellular. 2,3,4,5-Tetrahydrodipicolinate:NADP+ oxidoreductase (EC 1.3.1.26), encoded by BMA10247_2643.
- H(+) + NADH(2-) + (S)-2,3-dihydrodipicolinate ⇌ (S)-2,3,4,5-tetrahydrodipicolinate(2-) + NAD(+) in the intracellular. 2,3,4,5-Tetrahydrodipicolinate:NAD+ oxidoreductase (EC 1.3.1.26), encoded by BMA10247_2643.
- H2O + (S)-2,3,4,5-tetrahydrodipicolinate(2-) + succinyl-CoA(5-) ⇌ CoA + L-2-succinylamino-6-oxoheptanedioate(3-) in the intracellular. Succinyl-CoA:2,3,4,5-tetrahydropyridine-2,6-dicarboxylate N-succinyltransferase (EC 2.3.1.117), encoded by BMA10247_1341.
- L-2-succinylamino-6-oxoheptanedioate(3-) + L-glutamate ⇌ N-(3-carboxylatopropionyl)-LL-2,6-diaminopimelate(2-) + 2-oxoglutarate in the intracellular. N-Succinyl-L-2,6-diaminoheptanedioate:2-oxoglutarate amino-transferase (EC 2.6.1.17), encoded by BMA10247_0269 or BMA10247_1340 or BMA10247_1736 or MetaCyc_GH97_1337_MONOMER.
- 2-oxoglutarate + L-2-aminoadipate ⇌ 2-oxoadipate(2-) + L-glutamate in the intracellular. L-2-aminoadipate:2-oxoglutarate aminotransferase (EC 2.6.1.39), encoded by BMA10247_0285.
- succinate(2-) + (2S,6S)-2,6-diaminopimelic acid dizwitterion ⇌ N-(3-carboxylatopropionyl)-LL-2,6-diaminopimelate(2-) + H2O in the intracellular. N-Succinyl-LL-2,6-diaminoheptanedioate amidohydrolase (EC 3.5.1.18), encoded by BMA10247_1343 or MetaCyc_GH97_1340_MONOMER.
- H(+) + H2O + (S)-2,3,4,5-tetrahydrodipicolinate(2-) ⇌ (S)-2-amino-6-oxopimelate in the intracellular. R04336 (EC 3.5.99.-), no gene assigned.
- pyruvate + L-aspartate 4-semialdehyde ⇌ H(+) + H2O + (4S)-4-hydroxy-2,3,4,5-tetrahydro-(2S)-dipicolinate in the intracellular. L-aspartate-4-semialdehyde hydro-lyase [adding pyruvate and cyclizing; (2S,4S)-4-hydroxy-2,3,4,5-tetrahydrodipicolinate-forming] (EC 4.3.3.-, 4.3.3.7), encoded by BMA10247_0279 or BMA10247_1453 or BMA10247_A0879 or MetaCyc_GH97_4411_MONOMER or MetaCyc_GH97_279_MONOMER or MetaCyc_GH97_1447_MONOMER.
- H(+) + UDP-N-acetylmuramoyl-L-alanyl-D-glutamyl-6-carboxy-L-lysyl-D-alanyl-D-alanine + ADP + phosphate ⇌ UDP-N-acetylmuramoyl-L-alanyl-D-gamma-glutamyl-meso-2,6-diaminoheptanedioate(4-) + ATP + D-alanyl-D-alanine in the intracellular. UDP-N-acetylmuramoyl-L-alanyl-D-glutamyl-meso-2,6-diaminoheptanedioate:D-alanyl-D-alanine ligase(ADP-forming) (EC 6.3.2.10, 6.3.2.15), encoded by BMA10247_3228 or MetaCyc_GH97_3214_MONOMER.
- H(+) + UDP-N-acetylmuramoyl-L-alanyl-D-gamma-glutamyl-meso-2,6-diaminoheptanedioate(4-) + ADP + phosphate ⇌ ATP + meso-2,6-diaminopimelic acid dizwitterion + UDP-N-acetylmuramoyl-L-alanyl-D-glutamate(4-) in the intracellular. UDP-N-acetylmuramoyl-L-alanyl-D-glutamate:(L)-meso-2,6-diaminoheptanedioate gamma-ligase (ADP-forming) (EC 6.3.2.13), encoded by BMA10247_3227 or MetaCyc_GH97_3213_MONOMER.
- (2S,6S)-2,6-diaminopimelic acid dizwitterion ⇌ meso-2,6-diaminopimelic acid dizwitterion in the intracellular. LL-2,6-Diaminoheptanedioate 2-epimerase (EC 5.1.1.7), encoded by BMA10247_3426 or MetaCyc_GH97_3410_MONOMER.
- H(+) + meso-2,6-diaminopimelic acid dizwitterion ⇌ CO(2) + L-lysinium(1+) in the intracellular. meso-2,6-diaminoheptanedioate carboxy-lyase (L-lysine-forming) (EC 4.1.1.20), encoded by BMA10247_2887 or BMA10247_3451 or BMA10247_A0842 or MetaCyc_GH97_4374_MONOMER or MetaCyc_GH97_3435_MONOMER.
- H2O + but-1-ene-1,2,4-tricarboxylate ⇌ (2R)-homocitrate in the intracellular. 2-Hydroxybutane-1,2,4-tricarboxylate hydro-lyase (EC 4.2.1.114, 4.2.1.36, 4.2.1.79), encoded by BMA10247_A0493 or BMA10247_A2141.